AGORA2 Klebsiella pneumoniae UHKPC01: Pyrimidine synthesis
Organism: Klebsiella pneumoniae UHKPC01
23 reactions and 22 genes.
Reactions are grouped by the subsystem they have in other AGORA2 strains.

1. Carbamoyl-Phosphate Synthase (Glutamine-Hydrolysing), EC 6.3.5.5
   2 ATP + L-glutamine + H2O + Bicarbonate → 2 ADP + Carbamoyl phosphate + L-glutamate + 2 H+ + phosphate  (cytoplasm)
   Genes: 1284811.3.2644_1.peg or 1284811.3.2645_4.peg
   Rhea 18636; KEGG R00575; MetaNetX MNXR96485

2. aspartate carbamoyltransferase, EC 2.1.3.2
   L-aspartate + Carbamoyl phosphate → N-Carbamoyl-L-aspartate + H+ + phosphate  (cytoplasm)
   Genes: 1284811.3.4422_5.peg
   Rhea 20016; KEGG R01397; MetaNetX MNXR96080

3. Dihydroorotase, EC 3.5.2.3
   (S)-dihydroorotate + H2O ⇌ N-Carbamoyl-L-aspartate + H+  (cytoplasm)
   Genes: 1284811.3.4669_6.peg
   Rhea 24299; KEGG R01993; MetaNetX MNXR97428

4. CTP Synthase (Glutamine), EC 6.3.4.2
   ATP + L-glutamine + H2O + UTP → ADP + CTP + L-glutamate + 2 H+ + phosphate  (cytoplasm)
   Genes: 1284811.3.4572_19.peg or 1284811.3.5236_19.peg
   Rhea 26429; KEGG R00573; MetaNetX MNXR96945

5. dihydoorotic acid dehydrogenase (quinone8), EC 1.3.5.2
   (S)-dihydroorotate + Ubiquinone-8 → Orotate + Ubiquinol-8  (cytoplasm)
   Genes: 1284811.3.4240_7.peg
   MetaNetX MNXR68704

6. Orotidine-5-phosphate pyrophosphate phosphoribosyltransferase, EC 2.4.2.10
   Orotate + 5-Phospho-alpha-D-ribose 1-diphosphate → Orotidine 5-phosphate + Diphosphate  (cytoplasm)
   Genes: 1284811.3.5372_13.peg
   MetaNetX MNXR69599

7. Orotidine-5-Phosphate Decarboxylase, EC 4.1.1.23
   H+ + Orotidine 5-phosphate → CO2 + UMP  (cytoplasm)
   Genes: 1284811.3.3270_14.peg
   Rhea 11599; KEGG R00965; MetaNetX MNXR102190

8. dihydroorotic acid (menaquinone-8), EC 1.3.5.2
   (S)-dihydroorotate + Menaquinone 8 → Menaquinol 8 + Orotate  (cytoplasm)
   Genes: 1284811.3.4240_7.peg
   MetaNetX MNXR26702

9. Uridine Kinase (ATP:Uridine), EC 2.7.1.213, 2.7.1.48
   ATP + Uridine → ADP + H+ + UMP  (cytoplasm)
   Genes: HK56_RS01720 or WP_002912442.1 or HK56_RS12075 or WP_004197968.1
   KEGG R00964; MetaNetX MNXR105162

10. cytidine kinase (dCTP:Cytidine), EC 2.7.1.48
   Cytidine + dCTP → CMP + dCDP + H+  (cytoplasm)
   Genes: HK56_RS01720 or WP_004197968.1 or HK56_RS12075
   MetaNetX MNXR73903

11. cytidine kinase (dUTP:Cytidine), EC 2.7.1.48
   Cytidine + dUTP → CMP + dUDP + H+  (cytoplasm)
   Genes: HK56_RS01720 or HK56_RS12075 or WP_004197968.1
   MetaNetX MNXR73904

12. cytidine kinase (dATP:Cytidine), EC 2.7.1.48
   Cytidine + dATP → CMP + dADP + H+  (cytoplasm)
   Genes: HK56_RS01720 or HK56_RS12075 or WP_004197968.1
   MetaNetX MNXR59265

13. cytidine kinase (dGTP:Cytidine), EC 2.7.1.48
   Cytidine + dGTP → CMP + dGDP + H+  (cytoplasm)
   Genes: HK56_RS01720 or WP_004197968.1 or HK56_RS12075
   MetaNetX MNXR73843

14. cytidine kinase (dTTP:Cytidine), EC 2.7.1.48
   Cytidine + dTTP → CMP + dTDP + H+  (cytoplasm)
   Genes: HK56_RS01720 or WP_004197968.1 or HK56_RS12075
   MetaNetX MNXR73844

15. uridine kinase (GTP:Uridine), EC 2.7.1.48
   GTP + Uridine → GDP + H+ + UMP  (cytoplasm)
   Genes: HK56_RS01720 or WP_002912442.1 or WP_004197968.1 or HK56_RS12075
   KEGG R00968; MetaNetX MNXR105163

16. uridine kinase (ITP:Uridine), EC 2.7.1.48
   ITP(3-) + Uridine → H+ + IDP(3-) + UMP  (cytoplasm)
   Genes: HK56_RS01720 or WP_002912442.1 or HK56_RS12075 or WP_004197968.1
   KEGG R00970; MetaNetX MNXR105164

17. uridine kinase (UTP:Uridine), EC 2.7.1.48
   Uridine + UTP → H+ + UDP + UMP  (cytoplasm)
   Genes: HK56_RS01720 or HK56_RS12075 or WP_004197968.1
   MetaNetX MNXR73712

18. uridine kinase (dCTP:Uridine), EC 2.7.1.48
   dCTP + Uridine → dCDP + H+ + UMP  (cytoplasm)
   Genes: HK56_RS01720 or WP_004197968.1 or HK56_RS12075
   MetaNetX MNXR73895

19. uridine kinase (dUTP:Uridine), EC 2.7.1.48
   dUTP + Uridine → dUDP + H+ + UMP  (cytoplasm)
   Genes: HK56_RS01720 or WP_004197968.1 or HK56_RS12075
   MetaNetX MNXR73896

20. uridine kinase (dATP:Uridine), EC 2.7.1.48
   dATP + Uridine → dADP + H+ + UMP  (cytoplasm)
   Genes: HK56_RS01720 or HK56_RS12075 or WP_004197968.1
   MetaNetX MNXR59266

21. uridine kinase (dGTP:Uridine), EC 2.7.1.48
   dGTP + Uridine → dGDP + H+ + UMP  (cytoplasm)
   Genes: HK56_RS01720 or WP_004197968.1 or HK56_RS12075
   MetaNetX MNXR73814

22. uridine kinase (dTTP:Uridine), EC 2.7.1.48
   dTTP + Uridine → dTDP + H+ + UMP  (cytoplasm)
   Genes: HK56_RS01720 or WP_004197968.1 or HK56_RS12075
   MetaNetX MNXR73845

23. yUMP synthetase, EC 4.2.1.70
   alpha-D-Ribose 5-phosphate + uracil ⇌ H2O + Pseudouridine 5-phosphate  (cytoplasm)
   Genes: (HK56_RS19610 and HK56_RS03220) or (HK56_RS04110 and HK56_RS20855 and (HK56_RS13930 or HK56_RS03665) and HK56_RS10805 and HK56_RS02215 and HK56_RS03845)
   MetaNetX MNXR70083